One subsystem of Path2Models BMID000000141131, a genome-scale metabolic model of Mahella australiensis (strain DSM 15567 / CIP 107919 / 50-1 BON): 1 reaction and 4 genes.
The model assigns no subsystems; reactions are grouped by the KEGG pathway of their KEGG reaction, so a group may be only a fragment of its pathway. Arrows are two-way because the pipeline did not curate directions.

1. (1S,2R)-1-C-(indol-3-yl)glycerol 3-phosphate D-glyceraldehyde-3-phosphate-lyase, EC 4.1.2.8, 4.2.1.20
   indole + D-glyceraldehyde 3-phosphate <=> (1S,2R)-1-C-(indol-3-yl)glycerol 3-phosphate(2-)  (intracellular)
   Genes: Mahau_0533 or MetaCyc_GH33_546_MONOMER or MetaCyc_GH33_547_MONOMER or MetaCyc_GH33_1994_MONOMER
   KEGG R02340

Subsystem: Benzoxazinoid biosynthesis